One subsystem of 1262700.0 (lanl/friendlyNets), a genome-scale metabolic model of Anaerotruncus sp. CAG:528: 18 reactions and 3 genes.
The model file names no subsystems; reactions are grouped by the subsystem or pathway that their identifiers have in BiGG, VMH, KEGG or MetaCyc, so a group may be only a fragment of its pathway.

reaction | equation | compartment | EC | gene rule | PMID
ATP:cob(I)yrinic acid-a,c-diamide Cobeta-adenosyltransferase | Cob(I)yrinate diamide + ATP + H+ → Triphosphate + Adenosyl cobyrinate diamide | cytosol | 2.5.1.17 | CDA13084.1 | -
(S)-4-Amino-5-oxopentanoate 4,5-aminomutase | 5-Aminolevulinate ⇌ L-Glutamate1-semialdehyde | cytosol | 5.4.3.8 | CDA11959.1 | -
ATP:cobinamide Cobeta-adenosyltransferase | Cobinamide + ATP + H+ → Adenosyl cobinamide + Triphosphate | cytosol | 2.5.1.17 | CDA13084.1 | -
Adenosyl cobinamide kinase | ATP + Adenosyl cobinamide → Adenosyl cobinamide phosphate + ADP + H+ | cytosol | 2.7.1.156 | - | -
Adenosyl cobinamide phosphate guanyltransferase | GTP + Adenosyl cobinamide phosphate → Adenosylcobinamide-GDP + PPi + H+ | cytosol | 2.7.7.62 | - | -
Adenosylcobalamin 5'-phosphate synthase | alpha-Ribazole + Adenosylcobinamide-GDP → H+ + GMP + Calomide | cytosol | 2.7.8.26 | - | -
ATP:cob(I)alamin Co-beta-adenosyltransferase | Cbl + ATP → Calomide + Triphosphate | cytosol | 2.5.1.17 | CDA13084.1 | -
5-aminolevulinate hydro-lyase (adding 5-aminolevulinate and cyclizing; porphobilinogen-forming) | 2 5-Aminolevulinate → 2 H2O + H+ + Porphobilinogen | cytosol | 4.2.1.24 | - | -
porphobilinogen:(4-[2-carboxyethyl]-3-[carboxymethyl]pyrrol-2-yl)methyltransferase (hydrolysing) | 4 Porphobilinogen + H2O → Hydroxymethylbilane + 4 NH3 | cytosol | 2.5.1.61, 4.3.1.8 | - | -
Hydroxymethylbilane hydro-lyase(cyclizing) | Hydroxymethylbilane → UroporphyrinogenIII + H2O | cytosol | 4.2.1.75 | - | -
S-Adenosyl-L-methionine:uroporphyrin-III C-methyltransferase | 2 S-Adenosyl-L-methionine + UroporphyrinogenIII → 2 S-Adenosyl-homocysteine + H+ + Precorrin 2 | cytosol | 2.1.1.107 | - | -
S-Adenosyl-L-methionine:uroporphyrin-III C-methyltransferase | Precorrin 2 + NAD → Sirohydrochlorin + NADH + 2 H+ | cytosol | 1.3.1.76 | - | -
S-Adenosyl-L-methionine:uroporphyrin-III C-methyltransferase | Sirohydrochlorin + Fe2+ → 2 H+ + Siroheme | cytosol | 4.99.1.4 | - | -
Nicotinate-nucleotide:dimethylbenzimidazole phospho-D-ribosyltransferase | Nicotinate ribonucleotide + Dimethylbenzimidazole → H+ + Niacin + alpha-Ribazole 5'-phosphate | cytosol | 2.4.2.21 | - | -
alpha-ribazole 5-phosphate phosphatase | alpha-Ribazole 5'-phosphate + H2O → alpha-Ribazole + Phosphate | cytosol | 3.1.3.73 | - | -
7(1)-hydroxychlorophyll-a:NADP+ oxidoreductase | 7(1)-Hydroxychlorophyll a + NADP → Chlorophyll b + NADPH + H+ | cytosol | 1.1.1.294 | - | -
L-Glutamate:tRNA(Glu) ligase (AMP-forming) | tRNA-Glu + ATP + L-Glutamate → L-Glutamyl-tRNA-Glu + PPi + AMP + H+ | cytosol | 6.1.1.17, 6.1.1.24 | CDA12972.1 or CDA12972.1 | -
L-glutamate-semialdehyde: NADP+ oxidoreductase(L-glutamyl-tRNA(Glu)-forming) | NADPH + H+ + L-Glutamyl-tRNA-Glu → NADP + L-Glutamate1-semialdehyde + tRNA-Glu | cytosol | 1.2.1.70 | - | -

Genes: CDA13084.1, CDA12972.1, CDA11959.1

Subsystem: Porphyrin and chlorophyll metabolism